# Cardiolipin Biosynthesis CL(18:0/18:1(11Z)/18:0/22:6(4Z,7Z,10Z,13Z,16Z,19Z)) (SMP0028109, PW028986)

Organism: Homo sapiens
Category: Metabolite Pathway / Metabolic

## Description
Cardiolipin (CL) is an important component of the inner mitochondrial membrane where it constitutes about 20% of the total lipid composition. It is essential for the optimal function of numerous enzymes that are involved in mitochondrial energy metabolism. (Wikipedia) Cardiolipin biosynthesis occurs mainly in the mitochondria, but there also exists an alternative synthesis route for CDP-diacylglycerol that takes place in the endoplasmic reticulum. This second route may supplement this pathway. All membrane-localized enzymes are coloured dark green in the image. First, dihydroxyacetone phosphate (or glycerone phosphate) from glycolysis is used by the cytosolic enzyme glycerol-3-phosphate dehydrogenase [NAD(+)] to synthesize sn-glycerol 3-phosphate. Second, the mitochondrial outer membrane enzyme glycerol-3-phosphate acyltransferase esterifies an acyl-group to the sn-1 position of sn-glycerol 3-phosphate to form 1-acyl-sn-glycerol 3-phosphate (lysophosphatidic acid or LPA). Third, the enzyme 1-acyl-sn-glycerol-3-phosphate acyltransferase converts LPA into phosphatidic acid (PA or 1,2-diacyl-sn-glycerol 3-phosphate) by esterifying an acyl-group to the sn-2 position of the glycerol backbone. PA is then transferred to the inner mitochondrial membrane to continue cardiolipin synthesis. Fourth, magnesium-dependent phosphatidate cytidylyltransferase catalyzes the conversion of PA into CDP-diacylglycerol. Fifth, CDP-diacylglycerol--glycerol-3-phosphate 3-phosphatidyltransferase synthesizes phosphatidylglycerophosphate (PGP). Sixth, phosphatidylglycerophosphatase and protein-tyrosine phosphatase dephosphorylates PGP to form phosphatidylglycerol (PG). Last, cardiolipin synthase catalyzes the synthesis of cardiolipin by transferring a phosphatidyl group from a second CDP-diacylglycerol to PG. It requires a divalent metal cation cofactor.

## Proteins
Phosphatidate cytidylyltransferase 2 (CDS2, O95674); Cardiolipin synthase (CRLS1, Q9UJA2); CDP-diacylglycerol--glycerol-3-phosphate 3-phosphatidyltransferase, mitochondrial (PGS1, Q32NB8); Glycerol-3-phosphate acyltransferase 1, mitochondrial (GPAM, Q9HCL2); Glycerol-3-phosphate dehydrogenase [NAD(+)], cytoplasmic (GPD1, P21695); Phosphatidylglycerophosphatase and protein-tyrosine phosphatase 1 (PTPMT1, Q8WUK0); 1-acyl-sn-glycerol-3-phosphate acyltransferase epsilon (AGPAT5, Q9NUQ2)

## Metabolites
CDP-DG(18:0/18:1(11Z)); CDP-DG(18:0/22:6(4Z,7Z,10Z,13Z,16Z,19Z)); CL(18:0/18:1(11Z)/18:0/22:6(4Z,7Z,10Z,13Z,16Z,19Z)); Coenzyme A; Cytidine monophosphate; Cytidine triphosphate; Dihydroxyacetone phosphate; Glycerol 3-phosphate; Hydrogen Ion; LPA(18:0/0:0); NAD; NADH; PA(18:0/18:1(11Z)); PG(18:0/18:1(11Z)); PGP(18:0/18:1(11Z)); Phosphate; Pyrophosphate; Stearoyl-CoA; Water; cis-Vaccenoyl-CoA

## Reactions and transport
1. NADH + Dihydroxyacetone phosphate + Hydrogen Ion => NAD + Glycerol 3-phosphate; enzyme: Glycerol-3-phosphate dehydrogenase [NAD(+)], cytoplasmic (GPD1)
2. Stearoyl-CoA + Glycerol 3-phosphate => Coenzyme A + LPA(18:0/0:0); enzyme: Glycerol-3-phosphate acyltransferase 1, mitochondrial (GPAM)
3. LPA(18:0/0:0) + cis-Vaccenoyl-CoA => Coenzyme A + PA(18:0/18:1(11Z)); enzyme: 1-acyl-sn-glycerol-3-phosphate acyltransferase epsilon (AGPAT5)
4. Cytidine triphosphate + PA(18:0/18:1(11Z)) => CDP-DG(18:0/18:1(11Z)) + Pyrophosphate; enzyme: Phosphatidate cytidylyltransferase 2 (CDS2); EC 2.7.7.41
5. CDP-DG(18:0/18:1(11Z)) + Glycerol 3-phosphate => Cytidine monophosphate + PGP(18:0/18:1(11Z)); enzyme: CDP-diacylglycerol--glycerol-3-phosphate 3-phosphatidyltransferase, mitochondrial (PGS1); EC 2.7.8.5
6. Water + PGP(18:0/18:1(11Z)) => PG(18:0/18:1(11Z)) + Phosphate; enzyme: Phosphatidylglycerophosphatase and protein-tyrosine phosphatase 1 (PTPMT1)
7. CDP-DG(18:0/22:6(4Z,7Z,10Z,13Z,16Z,19Z)) + PG(18:0/18:1(11Z)) => Cytidine monophosphate + CL(18:0/18:1(11Z)/18:0/22:6(4Z,7Z,10Z,13Z,16Z,19Z)); enzyme: Cardiolipin synthase (CRLS1)

## Linked pathways
Glycolysis via Dihydroxyacetone phosphate

## References
PMID 16678169, PMID 21173190, PMID 22409430, PMID 18238778, PMID 16460752, PMID 24549054, PMID 7772607, PMID 14702039, PMID 17974005